# Cardiolipin Biosynthesis CL(13:0/i-16:0/a-17:0/18:2(9Z,11Z)) (SMP0198119)

Organism: Homo sapiens
Category: Metabolite Pathway / Metabolic

## Reactions among these elements
1. Dihydroxyacetone phosphate + NADH => Glycerol 3-phosphate + NAD; catalyst: Glycerol-3-phosphate dehydrogenase [NAD(+)], cytoplasmic (GPD1)

## Proteins
Glycerol-3-phosphate dehydrogenase [NAD(+)], cytoplasmic (GPD1, P21695); 1-Acyl-sn-glycerol-3-phosphate acyltransferase epsilon (AGPAT5, Q9NUQ2); Phosphatidate cytidylyltransferase 2 (CDS2, O95674); CDP-diacylglycerol--glycerol-3-phosphate 3-phosphatidyltransferase, mitochondrial (PGS1, Q32NB8); Phosphatidylglycerophosphatase and protein-tyrosine phosphatase 1 (PTPMT1, Q8WUK0); Cardiolipin synthase (CRLS1, Q9UJA2); Glycerol-3-phosphate acyltransferase

## Genes in the diagram
GPAM

## Metabolites
CDP-DG(a-17:0/18:2(9Z,11Z)); Coenzyme A; Cytidine monophosphate; Cytidine triphosphate; Dihydroxyacetone phosphate; Glycerol 3-phosphate; Hydrogen Ion; Isohexadecanoyl-CoA; NAD; NADH; PG(16:0/16:0); Phosphate; Pyrophosphate; Tridecanoyl-CoA; Water

## Description
Cardiolipin (CL) is an important component of the inner mitochondrial membrane where it constitutes about 20% of the total lipid composition. It is essential for the optimal function of numerous enzymes that are involved in mitochondrial energy metabolism (Wikipedia). Cardiolipin biosynthesis occurs mainly in the mitochondria, but there also exists an alternative synthesis route for CDP-diacylglycerol that takes place in the endoplasmic reticulum. This second route may supplement this pathway. All membrane-localized enzymes are coloured dark green in the image. First, dihydroxyacetone phosphate (or glycerone phosphate) from glycolysis is used by the cytosolic enzyme glycerol-3-phosphate dehydrogenase [NAD(+)] to synthesize sn-glycerol 3-phosphate. Second, the mitochondrial outer membrane enzyme glycerol-3-phosphate acyltransferase esterifies an acyl-group to the sn-1 position of sn-glycerol 3-phosphate to form 1-acyl-sn-glycerol 3-phosphate (lysophosphatidic acid or LPA). Third, the enzyme 1-acyl-sn-glycerol-3-phosphate acyltransferase converts LPA into phosphatidic acid (PA or 1,2-diacyl-sn-glycerol 3-phosphate) by esterifying an acyl-group to the sn-2 position of the glycerol backbone. PA is then transferred to the inner mitochondrial membrane to continue cardiolipin synthesis. Fourth, magnesium-dependent phosphatidate cytidylyltransferase catalyzes the conversion of PA into CDP-diacylglycerol. Fifth, CDP-diacylglycerol--glycerol-3-phosphate 3-phosphatidyltransferase synthesizes phosphatidylglycerophosphate (PGP). Sixth, phosphatidylglycerophosphatase and protein-tyrosine phosphatase dephosphorylates PGP to form phosphatidylglycerol (PG). Last, cardiolipin synthase catalyzes the synthesis of cardiolipin by transferring a phosphatidyl group from a second CDP-diacylglycerol to PG. It requires a divalent metal cation cofactor.

## References
PMID 16678169, PMID 21173190, PMID 22409430, PMID 18238778, PMID 16460752, PMID 24549054, PMID 7772607, PMID 14702039, PMID 17974005